AGORA2 Lactobacillus plantarum subsp plantarum ST III: Squalene and cholesterol synthesis
Organism: Lactobacillus plantarum subsp plantarum ST III
7 reactions and 18 genes.
Reactions are grouped by the subsystem they have in other AGORA2 strains.

- Farnesyl diphosphate ⇌ alpha-Farnesene + Diphosphate in the cytoplasm. (2E,6E)-farnesyl-diphosphate diphosphate-lyase(alpha-farnesene-forming), encoded by LPST_RS08130 or WP_013355607.1.
- 2 proton + Hydroxymethylglutaryl-CoA + 2 Nicotinamide adenine dinucleotide - reduced → Coenzyme A + (R)-mevalonate + 2 Nicotinamide adenine dinucleotide in the cytoplasm. Hydroxymethylglutaryl CoA reductase (ir) (EC 1.1.1.88), encoded by LPST_RS01840. MetaNetX MNXR14942.
- ATP + (R)-mevalonate → (R)-5-phosphonatomevalonate(3-) + ADP + proton in the cytoplasm. Mevalonate Kinase (ATP) Cytosol, encoded by LPST_RS06980 or mvk [WP_003640469.1] or C7M33_RS06065 [WP_003641581.1] or C7M33_RS07090 [WP_003641780.1] or WP_003642458.1 or LPST_RS13335 or LPST_RS00760 or LPST_RS14880. MetaNetX MNXR3507.
- (R)-5-phosphonatomevalonate(3-) + ATP → (R)-5-Diphosphomevalonate + ADP in the cytoplasm. Phosphomevalonate Kinase, Cytosol, encoded by LPST_RS06970 or C7M33_RS13640 [WP_003644360.1]. MetaNetX MNXR69766.
- (R)-5-Diphosphomevalonate + ATP → ADP + Carbon dioxide + Isopentenyl diphosphate + hydrogenphosphate in the cytoplasm. Diphosphomevalonate Decarboxylase, Cytosol, encoded by WP_033099041.1 or LPST_RS06975. MetaNetX MNXR68753.
- Isopentenyl diphosphate ⇌ Dimethylallyl diphosphate in the cytoplasm. Isopentenyl-Diphosphate D-Isomerase (EC 5.3.3.2), encoded by LPST_RS06965. Rhea 23287; KEGG R01123; MetaNetX MNXR100796.
- Coenzyme A + proton + Hydroxymethylglutaryl-CoA ⇌ Acetoacetyl-CoA + Acetyl-CoA + Water in the cytoplasm. Hydroxymethylglutaryl CoA synthase (EC 2.3.3.10), encoded by LPST_RS08260 or WP_013355614.1. MetaNetX MNXR100660.